C5-Branched dibasic acid metabolism in Homo sapiens
Subsystem of iMOLT4 (opencobra/cobratoolbox), a genome-scale metabolic model of Homo sapiens. It holds 4 reactions and 3 genes.

1. Itaconate--CoA ligase (GDP-forming), mitochondrial (ITCOAL1m), EC 6.2.1.4
   CoA + GTP + itaconate(2-) <-> phosphate + GDP + itaconyl-CoA(5-)  (mitochondrion)
   Genes: SUCLG1 and SUCLG2

2. Itaconate  CoA ligase  ADP forming   mitochondrial (ITCOALm), EC 6.2.1.5
   CoA + ATP(4-) + itaconate(2-) <-> ADP + phosphate + itaconyl-CoA(5-)  (mitochondrion)
   Genes: SUCLG1 and SUCLA2

3. Mesaconate--CoA ligase (ADP-forming), mitochondrial (MECOALm)
   CoA + ATP(4-) + Mesaconate <-> ADP + phosphate + Mesaconyl-CoA  (mitochondrion)
   Genes: SUCLG1 and SUCLA2

4. Mesaconate--CoA ligase (GDP-forming) (MECOAS1m)
   CoA + GTP + Mesaconate <-> phosphate + GDP + Mesaconyl-CoA  (mitochondrion)
   Genes: SUCLG1 and SUCLG2